Thioalkalivibrio_SEED_model (Leosair/MetNet): Peptidoglycan biosynthesis
Organism: an organism or community that the file does not name
7 reactions and 5 genes.
The model file names no subsystems; reactions are grouped by the subsystem or pathway that their identifiers have in BiGG, VMH, KEGG or MetaCyc, so a group may be only a fragment of its pathway.

1. UDP N acetylmuramoyl L alanyl D glutamate L lysine gamma ligase ADP forming (rxn02009_c0), EC 6.3.2.7
   ATP + L-Lysine + UDP-N-acetylmuramoyl-L-alanyl-D-glutamate ⇌ ADP + Phosphate + H+ + UDP-N-acetylmuramoyl-L-alanyl-D-glutamyl-L-lysine  (cytosol_0)
   Genes: fig.6666666.1085916.peg.3145

2. Undecaprenyl-diphosphate phosphohydrolase (rxn03901_c0), EC 3.6.1.27
   H2O + Bactoprenyl diphosphate → Phosphate + 2 H+ + Undecaprenylphosphate  (cytosol_0)
   Genes: fig.6666666.1085916.peg.1058

3. UDPMurAcoyl L Ala D gamma Glu L Lys D Ala D Ala undecaprenyl phosphate phospho N acetylmuramoyl pentapeptide transferase (rxn03903_c0), EC 2.7.8.13
   Undecaprenylphosphate + UDPMurAc(oyl-L-Ala-D-gamma-Glu-L-Lys-D-Ala-D-Ala) ⇌ UMP + MurAc(oyl-L-Ala-D-gamma-Glu-L-Lys-D-Ala-D-Ala)-diphospho- undecaprenol  (cytosol_0)
   Genes: fig.6666666.1085916.peg.628

4. UDP N acetylmuramoyl L alanyl gamma D glutamyl meso 2 6 diaminopimeloyl D alanyl D alanine undecaprenyl phosphate phospho N acetylmuramoyl pentapeptide transferase (rxn03904_c0), EC 2.7.8.13
   Undecaprenylphosphate + UDP-N-acetylmuramoyl-L-alanyl-D-glutamyl-6-carboxy-L-lysyl-D-alanyl- D-alanine ⇌ UMP + Undecaprenyl-diphospho-N-acetylmuramoyl-L-alanyl-D-glutamyl-meso-2-6-diaminopimeloyl-D-alanyl-D-alanine  (cytosol_0)
   Genes: fig.6666666.1085916.peg.628

5. UDP N acetyl D glucosamine undecaprenyl diphospho N acetylmuramoyl L alanyl gamma D glutamyl meso 2 6 diaminopimeloyl D alanyl D alanine 4 beta N acetylglucosaminlytransferase (rxn03408_c0), EC 2.4.1.227
   UDP-N-acetylglucosamine + Undecaprenyl-diphospho-N-acetylmuramoyl-L-alanyl-D-glutamyl-meso-2-6-diaminopimeloyl-D-alanyl-D-alanine ⇌ UDP + Undecaprenyl-diphospho-N-acetylmuramoyl--N-acetylglucosamine-L-ala-D-glu-meso-2-6-diaminopimeloyl-D-ala-D-ala  (cytosol_0)
   Genes: fig.6666666.1085916.peg.1758

6. UDP N acetyl D glucosamine N acetyl alpha D muramyloyl L Ala gamma D Glu L Lys D Ala D Ala diphosphoundecaprenol 4 beta N acetylglucosaminlytransferase (rxn03933_c0), EC 2.4.1.227
   UDP-N-acetylglucosamine + MurAc(oyl-L-Ala-D-gamma-Glu-L-Lys-D-Ala-D-Ala)-diphospho- undecaprenol ⇌ UDP + Undecaprenyl-diphospho-N-acetylmuramoyl-(N-acetylglucosamine)-L-alanyl-gamma-D-glutamyl-L-lysyl-D-alanyl-D-alanine  (cytosol_0)
   Genes: fig.6666666.1085916.peg.1758

7. Undecaprenyl diphospho N acetylmuramoyl N acetylglucosamine L alanyl gamma D glutamyl L lysyl D alanyl D alanine ammonia ligase ADP forming (rxn03407_c0), EC 6.3.5.-
   ATP + NH3 + Undecaprenyl-diphospho-N-acetylmuramoyl-(N-acetylglucosamine)-L-alanyl-gamma-D-glutamyl-L-lysyl-D-alanyl-D-alanine → ADP + Phosphate + H+ + Undecaprenyl-diphospho-N-acetylmuramoyl-(N-acetylglucosamine)-L-alanyl-D-isoglutaminyl-L-lysyl-D-alanyl-D-alanine  (cytosol_0)
   Genes: fig.6666666.1085916.peg.240